PlantCoreMetabolism v2.0.0 (sshameer/Sorghum): tyrosinedegradationI
Organism: an organism or community that the file does not name
5 reactions.

reaction | equation | compartment | EC | gene rule | PMID
TYROSINE-AMINOTRANSFERASE-RXN:Tyrosine aminotransferase | L-Tyrosine + 2-KETOGLUTARATE <=> 0.47 P-HYDROXY-PHENYLPYRUVATE + 0.53 H+ + L-Glutamate + 0.53 P-HYDROXY-PHENYLPYRUVATE | cytoplasm | 2.6.1.5 | - | -
4-HYDROXYPHENYLPYRUVATE-DIOXYGENASE-RXN:NIL | 0.47 P-HYDROXY-PHENYLPYRUVATE + OXYGEN-MOLECULE + 0.53 P-HYDROXY-PHENYLPYRUVATE => 0.08 HOMOGENTISATE + 0.39 H+ + 0.92 Homogentisate + CARBON-DIOXIDE | cytoplasm | 1.13.11.27 | - | -
HOMOGENTISATE-12-DIOXYGENASE-RXN:Homogentisate 1,2-dioxygenase | 0.08 HOMOGENTISATE + OXYGEN-MOLECULE + 0.92 Homogentisate => 0.08 H+ + 4-MALEYL-ACETOACETATE | cytoplasm | 1.13.11.5 | - | -
MALEYLACETOACETATE-ISOMERASE-RXN:Maleylacetoacetate isomerase | 4-MALEYL-ACETOACETATE => 4-FUMARYL-ACETOACETATE | cytoplasm | 5.2.1.2 | - | -
FUMARYLACETOACETASE-RXN:Fumarylacetoacetase | H2O + 4-FUMARYL-ACETOACETATE => H+ + ACETOACETATE + Fumarate | cytoplasm | 3.7.1.2 | - | -